Valine, leucine and isoleucine degradation in Lactobacillus delbrueckii subsp. bulgaricus
Subsystem of Lactobacillus delbrueckii subsp. bulgaricus strain CRL871 (Tjmoutinho/Lactobacillus), a genome-scale metabolic model of Lactobacillus delbrueckii subsp. bulgaricus. It holds 4 reactions and 4 genes.
The model file names no subsystems; reactions are grouped by the subsystem or pathway that their identifiers have in BiGG, VMH, KEGG or MetaCyc, so a group may be only a fragment of its pathway.

- 2-Oxoglutarate + L-Isoleucine <-> L-Glutamate + 3MOP in the cytosol. L-Isoleucine:2-oxoglutarate aminotransferase (EC 2.6.1.42), encoded by 1585_._12_._peg_._1724.
- 2-Oxoglutarate + L-Valine <-> L-Glutamate + 3-Methyl-2-oxobutanoate in the cytosol. L-Valine:2-oxoglutarate aminotransferase (EC 2.6.1.42, 2.6.1.6), encoded by 1585_._12_._peg_._1724.
- 2-Oxoglutarate + L-Leucine <-> L-Glutamate + 4MOP in the cytosol. L-Leucine:2-oxoglutarate aminotransferase (EC 2.6.1.42, 2.6.1.6, 2.6.1.67), encoded by 1585_._12_._peg_._1724.
- Acetyl-CoA + Propionyl-CoA <-> CoA + 2-Methylacetoacetyl-CoA in the cytosol. acetyl-CoA:propanoyl-CoA 2-C-acetyltransferase (EC 2.3.1.16, 2.3.1.9), encoded by 1585_._12_._peg_._193 or 1585_._12_._peg_._194 or 1585_._12_._peg_._824.

Genes: 1585_._12_._peg_._1724, 1585_._12_._peg_._193, 1585_._12_._peg_._194, 1585_._12_._peg_._824